One subsystem of AGORA2 Ruminococcaceae nov ERR1022313, a genome-scale metabolic model of Ruminococcaceae nov ERR1022313, version 2.01: 179 reactions and 35 genes (part 2 of 2).

92. anteisoheptadecanoyl-CDPdiacylglycerolsn-glycerol-3-phosphate 3-phosphatidyltransferase, EC 2.7.8.5
   CDP-1,2-dianteisoheptadecanoylglycerol (14-methyl-hexadecanoyl, anteiso-C17) + Glycerol 3-phosphate => CMP + H+ + Phosphatidylglycerophosphate (14-methyl-hexadecanoyl, anteiso-C17)  (cytosol)
   Genes: ERR1022313.contigs.RAST.CDS.5404 or ERR1022313.contigs.RAST.CDS.1186 or ERR1022313.contigs.RAST.CDS.5323

93. anteisoheptadecanoyl-Phosphatidylglycerophosphate phosphohydrolase, EC 3.1.3.27
   H2O + Phosphatidylglycerophosphate (14-methyl-hexadecanoyl, anteiso-C17) => Phosphatidylglycerol (14-methyl-hexadecanoyl, anteiso-C17) + phosphate  (cytosol)
   Genes: ERR1022313.contigs.RAST.CDS.1062

94. anteisoheptadecanoyl-CDPdiacylglycerol-serine O-phosphatidyltransferase, EC 2.7.8.8
   CDP-1,2-dianteisoheptadecanoylglycerol (14-methyl-hexadecanoyl, anteiso-C17) + L-serine => CMP + H+ + Phosphatidylserine (14-methyl-hexadecanoyl, anteiso-C17)  (cytosol)
   Genes: ERR1022313.contigs.RAST.CDS.1752

95. anteisoheptadecanoyl-phosphatidylserine decarboxylase, EC 4.1.1.65
   H+ + Phosphatidylserine (14-methyl-hexadecanoyl, anteiso-C17) => CO2 + Phosphatidylethanolamine (14-methyl-hexadecanoyl, anteiso-C17)  (cytosol)
   Genes: ERR1022313.contigs.RAST.CDS.1751

96. isotetradecanoyl-glycerol-3-phosphate O-acyltransferase, EC 2.3.1.15
   Glycerol 3-phosphate + H+ + fa1coa,Iso-C14:0 CoA Isotetradecanoyl-CoA => 1-isotetradecanoyl-sn-glycerol 3-phosphate (12-methyl-tridecanoyl, iso-C14) + CoA  (cytosol)
   Genes: (ERR1022313.contigs.RAST.CDS.5094 or ERR1022313.contigs.RAST.CDS.2612) and (ERR1022313.contigs.RAST.CDS.309 or ERR1022313.contigs.RAST.CDS.4477)

97. isotetradecanoyl-1-acylglycerol-3-phosphate O-acyltransferase, EC 2.3.1.51
   1-isotetradecanoyl-sn-glycerol 3-phosphate (12-methyl-tridecanoyl, iso-C14) + fa1coa,Iso-C14:0 CoA Isotetradecanoyl-CoA => CoA + H+ + 1,2-diisotetradecanoyl-sn-glycerol 3-phosphate (12-methyl-tridecanoyl, iso-C14)  (cytosol)
   Genes: ERR1022313.contigs.RAST.CDS.3212 or ERR1022313.contigs.RAST.CDS.3893

98. isotetradecanoyl-phosphatidate cytidylyltransferase, EC 2.7.7.41
   CTP + H+ + 1,2-diisotetradecanoyl-sn-glycerol 3-phosphate (12-methyl-tridecanoyl, iso-C14) => CDP-1,2-diisotetradecanoylglycerol (12-methyl-tridecanoyl, iso-C14) + Diphosphate  (cytosol)
   Genes: ERR1022313.contigs.RAST.CDS.4933 or ERR1022313.contigs.RAST.CDS.371

99. isotetradecanoyl-CDPdiacylglycerolsn-glycerol-3-phosphate 3-phosphatidyltransferase, EC 2.7.8.5
   CDP-1,2-diisotetradecanoylglycerol (12-methyl-tridecanoyl, iso-C14) + Glycerol 3-phosphate => CMP + H+ + Phosphatidylglycerophosphate (12-methyltridecanoyl, iso-C14)  (cytosol)
   Genes: ERR1022313.contigs.RAST.CDS.5404 or ERR1022313.contigs.RAST.CDS.1186 or ERR1022313.contigs.RAST.CDS.5323

100. isotetradecanoyl-Phosphatidylglycerophosphate phosphohydrolase, EC 3.1.3.27
   H2O + Phosphatidylglycerophosphate (12-methyltridecanoyl, iso-C14) => Phosphatidylglycerol (12-methyltridecanoyl, iso-C14) + phosphate  (cytosol)
   Genes: ERR1022313.contigs.RAST.CDS.1062

101. isotetradecanoyl-CDPdiacylglycerol-serine O-phosphatidyltransferase, EC 2.7.8.8
   CDP-1,2-diisotetradecanoylglycerol (12-methyl-tridecanoyl, iso-C14) + L-serine => CMP + H+ + Phosphatidylserine (12-methyl-tridecanoyl, iso-C14)  (cytosol)
   Genes: ERR1022313.contigs.RAST.CDS.1752

102. isotetradecanoyl-phosphatidylserine decarboxylase, EC 4.1.1.65
   H+ + Phosphatidylserine (12-methyl-tridecanoyl, iso-C14) => CO2 + Phosphatidylethanolamine (12-methyl-tridecanoyl, iso-C14)  (cytosol)
   Genes: ERR1022313.contigs.RAST.CDS.1751

103. isopentadecanoyl-glycerol-3-phosphate O-acyltransferase, EC 2.3.1.15
   Glycerol 3-phosphate + H+ + fa3coa,Iso-C15:0 CoA Isopentadecanoyl-CoA => 1-isopentadecanoyl-sn-glycerol 3-phosphate (13-methyl-tetradecanoyl, iso-C15) + CoA  (cytosol)
   Genes: (ERR1022313.contigs.RAST.CDS.5094 or ERR1022313.contigs.RAST.CDS.2612) and (ERR1022313.contigs.RAST.CDS.4477 or ERR1022313.contigs.RAST.CDS.309)

104. isopentadecanoyl-1-acylglycerol-3-phosphate O-acyltransferase, EC 2.3.1.51
   1-isopentadecanoyl-sn-glycerol 3-phosphate (13-methyl-tetradecanoyl, iso-C15) + fa3coa,Iso-C15:0 CoA Isopentadecanoyl-CoA => CoA + H+ + 1,2-diisopentadecanoyl-sn-glycerol 3-phosphate (13-methyl-tetradecanoyl, iso-C15)  (cytosol)
   Genes: ERR1022313.contigs.RAST.CDS.3893 or ERR1022313.contigs.RAST.CDS.3212

105. isopentadecanoyl-phosphatidate cytidylyltransferase, EC 2.7.7.41
   CTP + H+ + 1,2-diisopentadecanoyl-sn-glycerol 3-phosphate (13-methyl-tetradecanoyl, iso-C15) => CDP-1,2-diisopentadecanoylglycerol (13-methyl-tetradecanoyl, iso-C15) + Diphosphate  (cytosol)
   Genes: ERR1022313.contigs.RAST.CDS.371 or ERR1022313.contigs.RAST.CDS.4933

106. isopentadecanoyl-CDPdiacylglycerolsn-glycerol-3-phosphate 3-phosphatidyltransferase, EC 2.7.8.5
   CDP-1,2-diisopentadecanoylglycerol (13-methyl-tetradecanoyl, iso-C15) + Glycerol 3-phosphate => CMP + H+ + Phosphatidylglycerophosphate (13-methyltetradecanoyl, iso-C15)  (cytosol)
   Genes: ERR1022313.contigs.RAST.CDS.5323 or ERR1022313.contigs.RAST.CDS.1186 or ERR1022313.contigs.RAST.CDS.5404

107. isopentadecanoyl-Phosphatidylglycerophosphate phosphohydrolase, EC 3.1.3.27
   H2O + Phosphatidylglycerophosphate (13-methyltetradecanoyl, iso-C15) => Phosphatidylglycerol (13-methyltetradecanoyl, iso-C15) + phosphate  (cytosol)
   Genes: ERR1022313.contigs.RAST.CDS.1062

108. isopentadecanoyl-CDPdiacylglycerol-serine O-phosphatidyltransferase, EC 2.7.8.8
   CDP-1,2-diisopentadecanoylglycerol (13-methyl-tetradecanoyl, iso-C15) + L-serine => CMP + H+ + Phosphatidylserine (13-methyl-tetradecanoyl, iso-C15)  (cytosol)
   Genes: ERR1022313.contigs.RAST.CDS.1752

109. isopentadecanoyl-phosphatidylserine decarboxylase, EC 4.1.1.65
   H+ + Phosphatidylserine (13-methyl-tetradecanoyl, iso-C15) => CO2 + Phosphatidylethanolamine (13-methyl-tetradecanoyl, iso-C15)  (cytosol)
   Genes: ERR1022313.contigs.RAST.CDS.1751

110. isohexadecanoyl-glycerol-3-phosphate O-acyltransferase, EC 2.3.1.15
   Glycerol 3-phosphate + H+ + fa6coa,Iso-C16:0 CoA Isohexadecanoyl-CoA => 1-isohexadecanoyl-sn-glycerol 3-phosphate (14-methyl-pentadecanoyl, iso-C16) + CoA  (cytosol)
   Genes: (ERR1022313.contigs.RAST.CDS.4477 or ERR1022313.contigs.RAST.CDS.309) and (ERR1022313.contigs.RAST.CDS.2612 or ERR1022313.contigs.RAST.CDS.5094)

111. isohexadecanoyl-1-acylglycerol-3-phosphate O-acyltransferase, EC 2.3.1.51
   1-isohexadecanoyl-sn-glycerol 3-phosphate (14-methyl-pentadecanoyl, iso-C16) + fa6coa,Iso-C16:0 CoA Isohexadecanoyl-CoA => CoA + H+ + 1,2-diisohexadecanoyl-sn-glycerol 3-phosphate (14-methyl-pentadecanoyl, iso-C16)  (cytosol)
   Genes: ERR1022313.contigs.RAST.CDS.3893 or ERR1022313.contigs.RAST.CDS.3212

112. isohexadecanoyl-phosphatidate cytidylyltransferase, EC 2.7.7.41
   CTP + H+ + 1,2-diisohexadecanoyl-sn-glycerol 3-phosphate (14-methyl-pentadecanoyl, iso-C16) => CDP-1,2-diisohexadecanoylglycerol (14-methyl-pentadecanoyl, iso-C16) + Diphosphate  (cytosol)
   Genes: ERR1022313.contigs.RAST.CDS.371 or ERR1022313.contigs.RAST.CDS.4933

113. isohexadecanoyl-CDPdiacylglycerolsn-glycerol-3-phosphate 3-phosphatidyltransferase, EC 2.7.8.5
   CDP-1,2-diisohexadecanoylglycerol (14-methyl-pentadecanoyl, iso-C16) + Glycerol 3-phosphate => CMP + H+ + Phosphatidylglycerophosphate (14-methylpentadecanoyl, iso-C16)  (cytosol)
   Genes: ERR1022313.contigs.RAST.CDS.5323 or ERR1022313.contigs.RAST.CDS.1186 or ERR1022313.contigs.RAST.CDS.5404

114. isohexadecanoyl-Phosphatidylglycerophosphate phosphohydrolase, EC 3.1.3.27
   H2O + Phosphatidylglycerophosphate (14-methylpentadecanoyl, iso-C16) => Phosphatidylglycerol (14-methylpentadecanoyl, iso-C16) + phosphate  (cytosol)
   Genes: ERR1022313.contigs.RAST.CDS.1062

115. isohexadecanoyl-CDPdiacylglycerol-serine O-phosphatidyltransferase, EC 2.7.8.8
   CDP-1,2-diisohexadecanoylglycerol (14-methyl-pentadecanoyl, iso-C16) + L-serine => CMP + H+ + Phosphatidylserine (14-methyl-pentadecanoyl, iso-C16)  (cytosol)
   Genes: ERR1022313.contigs.RAST.CDS.1752

116. isohexadecanoyl-phosphatidylserine decarboxylase, EC 4.1.1.65
   H+ + Phosphatidylserine (14-methyl-pentadecanoyl, iso-C16) => CO2 + Phosphatidylethanolamine (14-methyl-pentadecanoyl, iso-C16)  (cytosol)
   Genes: ERR1022313.contigs.RAST.CDS.1751

117. isoheptadecanoyl-glycerol-3-phosphate O-acyltransferase, EC 2.3.1.15
   Glycerol 3-phosphate + fa11coa, Iso-C17:0 CoA Isoheptadecanoyl-CoA => 1-isoheptadecanoyl-sn-glycerol 3-phosphate (15-methyl-hexadecanoyl, iso-C17) + CoA  (cytosol)
   Genes: (ERR1022313.contigs.RAST.CDS.309 or ERR1022313.contigs.RAST.CDS.4477) and (ERR1022313.contigs.RAST.CDS.5094 or ERR1022313.contigs.RAST.CDS.2612)

118. isoheptadecanoyl-1-acylglycerol-3-phosphate O-acyltransferase, EC 2.3.1.51
   1-isoheptadecanoyl-sn-glycerol 3-phosphate (15-methyl-hexadecanoyl, iso-C17) + fa11coa, Iso-C17:0 CoA Isoheptadecanoyl-CoA => CoA + 1,2-diisoheptadecanoyl-sn-glycerol 3-phosphate (15-methyl-hexadecanoyl, iso-C17)  (cytosol)
   Genes: ERR1022313.contigs.RAST.CDS.3893 or ERR1022313.contigs.RAST.CDS.3212

119. isoheptadecanoyl-phosphatidate cytidylyltransferase, EC 2.7.7.41
   CTP + H+ + 1,2-diisoheptadecanoyl-sn-glycerol 3-phosphate (15-methyl-hexadecanoyl, iso-C17) => CDP-1,2-diisoheptadecanoylglycerol (15-methyl-hexadecanoyl, iso-C17) + Diphosphate  (cytosol)
   Genes: ERR1022313.contigs.RAST.CDS.371 or ERR1022313.contigs.RAST.CDS.4933

120. isoheptadecanoyl-CDPdiacylglycerolsn-glycerol-3-phosphate 3-phosphatidyltransferase, EC 2.7.8.5
   CDP-1,2-diisoheptadecanoylglycerol (15-methyl-hexadecanoyl, iso-C17) + Glycerol 3-phosphate => CMP + H+ + Phosphatidylglycerophosphate (15-methyl-hexadecanoyl, iso-C17)  (cytosol)
   Genes: ERR1022313.contigs.RAST.CDS.5323 or ERR1022313.contigs.RAST.CDS.1186 or ERR1022313.contigs.RAST.CDS.5404

121. isoheptadecanoyl-Phosphatidylglycerophosphate phosphohydrolase, EC 3.1.3.27
   H2O + Phosphatidylglycerophosphate (15-methyl-hexadecanoyl, iso-C17) => Phosphatidylglycerol (15-methyl-hexadecanoyl, iso-C17) + phosphate  (cytosol)
   Genes: ERR1022313.contigs.RAST.CDS.1062

122. isoheptadecanoyl-CDPdiacylglycerol-serine O-phosphatidyltransferase, EC 2.7.8.8
   CDP-1,2-diisoheptadecanoylglycerol (15-methyl-hexadecanoyl, iso-C17) + L-serine => CMP + H+ + Phosphatidylserine (15-methyl-hexadecanoyl, iso-C17)  (cytosol)
   Genes: ERR1022313.contigs.RAST.CDS.1752

123. isoheptadecanoyl-phosphatidylserine decarboxylase, EC 4.1.1.65
   H+ + Phosphatidylserine (15-methyl-hexadecanoyl, iso-C17) => CO2 + Phosphatidylethanolamine (15-methyl-hexadecanoyl, iso-C17)  (cytosol)
   Genes: ERR1022313.contigs.RAST.CDS.1751

124. glycerol-3-phosphate cytidylyltransferase, EC 2.7.7.39
   CTP + Glycerol 3-phosphate + H+ => CDPglycerol + Diphosphate  (cytosol)

125. Glycerol-3-Phosphate Dehydrogenase (NAD), EC 1.1.1.94
   Glycerol 3-phosphate + NAD+ <=> Dihydroxyacetone phosphate + H+ + NADH  (cytosol)
   Genes: ERR1022313.contigs.RAST.CDS.3379 or ERR1022313.contigs.RAST.CDS.310

126. glycerol-3-phosphate dehydrogenase (NADP), EC 1.1.1.94
   Glycerol 3-phosphate + NADP+ => Dihydroxyacetone phosphate + H+ + NADPH  (cytosol)
   Genes: ERR1022313.contigs.RAST.CDS.3379 or ERR1022313.contigs.RAST.CDS.310

127. Phosphatidylserine syntase (n-C14:0), EC 2.7.8.8
   CDP-1,2-ditetradecanoylglycerol + L-serine => CMP + H+ + phosphatidylserine (ditetradecanoyl, n-C14:0)  (cytosol)
   Genes: ERR1022313.contigs.RAST.CDS.1752

128. Phosphatidylserine decarboxylase (n-C14:0), EC 4.1.1.65
   H+ + phosphatidylserine (ditetradecanoyl, n-C14:0) => CO2 + phosphatidylethanolamine (ditetradecanoyl, n-C14:0)  (cytosol)
   Genes: ERR1022313.contigs.RAST.CDS.1751

129. diacylglycerol kinase (n-C12:0), EC 2.7.1.107
   1,2-Diacyl-sn-glycerol (didodecanoyl, n-C12:0) + ATP => ADP + H+ + 1,2-didodecanoyl-sn-glycerol 3-phosphate  (cytosol)
   Genes: ERR1022313.contigs.RAST.CDS.293 or ERR1022313.contigs.RAST.CDS.5026

130. diacylglycerol kinase (n-C14:0), EC 2.7.1.107
   1,2-Diacyl-sn-glycerol (ditetradecanoyl, n-C14:0) + ATP => ADP + H+ + 1,2-ditetradecanoyl-sn-glycerol 3-phosphate  (cytosol)
   Genes: ERR1022313.contigs.RAST.CDS.293 or ERR1022313.contigs.RAST.CDS.5026

131. diacylglycerol kinase (n-C14:1), EC 2.7.1.107
   1,2-Diacyl-sn-glycerol (ditetradec-7-enoyl, n-C14:1) + ATP => ADP + H+ + 1,2-ditetradec-7-enoyl-sn-glycerol 3-phosphate  (cytosol)
   Genes: ERR1022313.contigs.RAST.CDS.5026 or ERR1022313.contigs.RAST.CDS.293

132. diacylglycerol kinase (n-C16:0), EC 2.7.1.107
   1,2-Diacyl-sn-glycerol (dihexadecanoyl, n-C16:0) + ATP => ADP + H+ + 1,2-dihexadecanoyl-sn-glycerol 3-phosphate  (cytosol)
   Genes: ERR1022313.contigs.RAST.CDS.293 or ERR1022313.contigs.RAST.CDS.5026

133. diacylglycerol kinase (n-C16:1), EC 2.7.1.107
   1,2-Diacyl-sn-glycerol (dihexadec-9-enoyl, n-C16:1) + ATP => ADP + H+ + 1,2-dihexadec-9-enoyl-sn-glycerol 3-phosphate  (cytosol)
   Genes: ERR1022313.contigs.RAST.CDS.293 or ERR1022313.contigs.RAST.CDS.5026

134. diacylglycerol kinase (n-C18:0), EC 2.7.1.107
   1,2-Diacyl-sn-glycerol (dioctadecanoyl, n-C18:0) + ATP => ADP + H+ + 1,2-dioctadecanoyl-sn-glycerol 3-phosphate  (cytosol)
   Genes: ERR1022313.contigs.RAST.CDS.5026 or ERR1022313.contigs.RAST.CDS.293

135. diacylglycerol kinase (n-C18:1), EC 2.7.1.107
   1,2-Diacyl-sn-glycerol (dioctadec-11-enoyl, n-C18:1) + ATP => ADP + H+ + 1,2-dioctadec-11-enoyl-sn-glycerol 3-phosphate  (cytosol)
   Genes: ERR1022313.contigs.RAST.CDS.293 or ERR1022313.contigs.RAST.CDS.5026

136. Glycerophosphodiester Phosphodiesterase (Glycerophosphocholine), EC 3.1.4.2, 3.1.4.46
   sn-Glycero-3-phosphocholine + H2O => Choline + Glycerol 3-phosphate + H+  (cytosol)
   Genes: ERR1022313.contigs.RAST.CDS.5636 or ERR1022313.contigs.RAST.CDS.2664 or ERR1022313.contigs.RAST.CDS.5436

137. anteisoheptadecanoyl-Diacylglycerol kinase, EC 2.7.1.107
   1,2-Dianteisoheptadecanoyl-sn-glycerol + ATP => ADP + H+ + 1,2-dianteisoheptadecanoyl-sn-glycerol 3-phosphate (14-methyl-hexadecanoyl, anteiso-C17)  (cytosol)
   Genes: ERR1022313.contigs.RAST.CDS.293 or ERR1022313.contigs.RAST.CDS.5026

138. anteisopentadecanoyl-Diacylglycerol kinase, EC 2.7.1.107
   1,2-Dianteisopentadecanoyl-sn-glycerol + ATP => ADP + H+ + 1,2-dianteisopentadecanoyl-sn-glycerol 3-phosphate (12-methyl-tetradecanoyl, anteiso-C15)  (cytosol)
   Genes: ERR1022313.contigs.RAST.CDS.293 or ERR1022313.contigs.RAST.CDS.5026

139. isoheptadecanoyl-Diacylglycerol kinase, EC 2.7.1.107
   1,2-Diisoheptadecanoyl-sn-glycerol + ATP => ADP + H+ + 1,2-diisoheptadecanoyl-sn-glycerol 3-phosphate (15-methyl-hexadecanoyl, iso-C17)  (cytosol)
   Genes: ERR1022313.contigs.RAST.CDS.5026 or ERR1022313.contigs.RAST.CDS.293

140. isohexadecanoyl-Diacylglycerol kinase, EC 2.7.1.107
   1,2-Diisohexadecanoyl-sn-glycerol + ATP => ADP + H+ + 1,2-diisohexadecanoyl-sn-glycerol 3-phosphate (14-methyl-pentadecanoyl, iso-C16)  (cytosol)
   Genes: ERR1022313.contigs.RAST.CDS.293 or ERR1022313.contigs.RAST.CDS.5026

141. isopentadecanoyl-Diacylglycerol kinase, EC 2.7.1.107
   1,2-Diisopentadecanoyl-sn-glycerol + ATP => ADP + H+ + 1,2-diisopentadecanoyl-sn-glycerol 3-phosphate (13-methyl-tetradecanoyl, iso-C15)  (cytosol)
   Genes: ERR1022313.contigs.RAST.CDS.5026 or ERR1022313.contigs.RAST.CDS.293

142. isotetradecanoyl-Diacylglycerol kinase, EC 2.7.1.107
   1,2-Diisotetradecanoyl-sn-glycerol + ATP => ADP + H+ + 1,2-diisotetradecanoyl-sn-glycerol 3-phosphate (12-methyl-tridecanoyl, iso-C14)  (cytosol)
   Genes: ERR1022313.contigs.RAST.CDS.293 or ERR1022313.contigs.RAST.CDS.5026

143. Lysophospholipase L1 (2-acylglycerophosphoethanolamine, n-C12:0), EC 3.1.1.5
   1-Acyl-sn-glycero-3-phosphoethanolamine (n-C12:0) + H2O => laurate + sn-Glycero-3-phosphoethanolamine + H+  (cytosol)
   Genes: ERR1022313.contigs.RAST.CDS.1396 or ERR1022313.contigs.RAST.CDS.5192

144. Glycerophosphodiester phosphodiesterase (Glycerophosphoethanolamine), EC 3.1.4.46
   sn-Glycero-3-phosphoethanolamine + H2O => Ethanolamine + Glycerol 3-phosphate + H+  (cytosol)
   Genes: ERR1022313.contigs.RAST.CDS.2664 or ERR1022313.contigs.RAST.CDS.5636 or ERR1022313.contigs.RAST.CDS.5436

145. Lysophospholipase L1 (2-acylglycerophosphoethanolamine, n-C14:0), EC 3.1.1.5
   1-Acyl-sn-glycero-3-phosphoethanolamine (n-C14:0) + H2O => sn-Glycero-3-phosphoethanolamine + H+ + tetradecanoate (n-C14:0)  (cytosol)
   Genes: ERR1022313.contigs.RAST.CDS.5192 or ERR1022313.contigs.RAST.CDS.1396

146. Lysophospholipase L1 (2-acylglycerophosphoethanolamine, n-C14:1), EC 3.1.1.5
   1-Acyl-sn-glycero-3-phosphoethanolamine (n-C14:1) + H2O => sn-Glycero-3-phosphoethanolamine + H+ + tetradecenoate (n-C14:1)  (cytosol)
   Genes: ERR1022313.contigs.RAST.CDS.1396 or ERR1022313.contigs.RAST.CDS.5192

147. Lysophospholipase L1 (2-acylglycerophosphoethanolamine, n-C16:0), EC 3.1.1.5
   1-Acyl-sn-glycero-3-phosphoethanolamine (n-C16:0) + H2O => sn-Glycero-3-phosphoethanolamine + H+ + Hexadecanoate (n-C16:0)  (cytosol)
   Genes: ERR1022313.contigs.RAST.CDS.1396 or ERR1022313.contigs.RAST.CDS.5192

148. Lysophospholipase L1 (2-acylglycerophosphoethanolamine, n-C16:1), EC 3.1.1.5
   1-Acyl-sn-glycero-3-phosphoethanolamine (n-C16:1) + H2O => sn-Glycero-3-phosphoethanolamine + H+ + Hexadecenoate (n-C16:1)  (cytosol)
   Genes: ERR1022313.contigs.RAST.CDS.1396 or ERR1022313.contigs.RAST.CDS.5192

149. Lysophospholipase L1 (2-acylglycerophosphoethanolamine, n-C18:0), EC 3.1.1.5
   1-Acyl-sn-glycero-3-phosphoethanolamine (n-C18:0) + H2O => sn-Glycero-3-phosphoethanolamine + H+ + octadecanoate (n-C18:0)  (cytosol)
   Genes: ERR1022313.contigs.RAST.CDS.5192 or ERR1022313.contigs.RAST.CDS.1396

150. Lysophospholipase L1 (2-acylglycerophosphoethanolamine, n-C18:1), EC 3.1.1.5
   1-Acyl-sn-glycero-3-phosphoethanolamine (n-C18:1) + H2O => sn-Glycero-3-phosphoethanolamine + H+ + octadecenoate (n-C18:1)  (cytosol)
   Genes: ERR1022313.contigs.RAST.CDS.5192 or ERR1022313.contigs.RAST.CDS.1396

151. Lysophospholipase L1 (2-acylglycerophosphoglycerol, n-C12:0), EC 3.1.1.5
   1-Acyl-sn-glycero-3-phosphoglycerol (n-C12:0) + H2O => laurate + Glycerophosphoglycerol + H+  (cytosol)
   Genes: ERR1022313.contigs.RAST.CDS.1396 or ERR1022313.contigs.RAST.CDS.5192

152. Glycerophosphodiester phosphodiesterase (Glycerophosphoglycerol), EC 3.1.4.46
   Glycerophosphoglycerol + H2O => Glycerol 3-phosphate + Glycerol + H+  (cytosol)
   Genes: ERR1022313.contigs.RAST.CDS.2664 or ERR1022313.contigs.RAST.CDS.5636 or ERR1022313.contigs.RAST.CDS.5436

153. Lysophospholipase L1 (2-acylglycerophosphoglycerol, n-C14:0), EC 3.1.1.5
   1-Acyl-sn-glycero-3-phosphoglycerol (n-C14:0) + H2O => Glycerophosphoglycerol + H+ + tetradecanoate (n-C14:0)  (cytosol)
   Genes: ERR1022313.contigs.RAST.CDS.1396 or ERR1022313.contigs.RAST.CDS.5192

154. Lysophospholipase L1 (2-acylglycerophosphoglycerol, n-C14:1), EC 3.1.1.5
   1-Acyl-sn-glycero-3-phosphoglycerol (n-C14:1) + H2O => Glycerophosphoglycerol + H+ + tetradecenoate (n-C14:1)  (cytosol)
   Genes: ERR1022313.contigs.RAST.CDS.5192 or ERR1022313.contigs.RAST.CDS.1396

155. Lysophospholipase L1 (2-acylglycerophosphoglycerol, n-C16:0), EC 3.1.1.5
   1-Acyl-sn-glycero-3-phosphoglycerol (n-C16:0) + H2O => Glycerophosphoglycerol + H+ + Hexadecanoate (n-C16:0)  (cytosol)
   Genes: ERR1022313.contigs.RAST.CDS.5192 or ERR1022313.contigs.RAST.CDS.1396

156. Lysophospholipase L1 (2-acylglycerophosphoglycerol, n-C16:1), EC 3.1.1.5
   1-Acyl-sn-glycero-3-phosphoglycerol (n-C16:1) + H2O => Glycerophosphoglycerol + H+ + Hexadecenoate (n-C16:1)  (cytosol)
   Genes: ERR1022313.contigs.RAST.CDS.5192 or ERR1022313.contigs.RAST.CDS.1396

157. Lysophospholipase L1 (2-acylglycerophosphoglycerol, n-C18:0), EC 3.1.1.5
   1-Acyl-sn-glycero-3-phosphoglycerol (n-C18:0) + H2O => Glycerophosphoglycerol + H+ + octadecanoate (n-C18:0)  (cytosol)
   Genes: ERR1022313.contigs.RAST.CDS.5192 or ERR1022313.contigs.RAST.CDS.1396

158. Lysophospholipase L1 (2-acylglycerophosphoglycerol, n-C18:1), EC 3.1.1.5
   1-Acyl-sn-glycero-3-phosphoglycerol (n-C18:1) + H2O => Glycerophosphoglycerol + H+ + octadecenoate (n-C18:1)  (cytosol)
   Genes: ERR1022313.contigs.RAST.CDS.1396 or ERR1022313.contigs.RAST.CDS.5192

159. Lysophospholipase L2 (2-acylglycerophosphotidate, n-C12:0), EC 3.1.1.5
   2-dodecanoyl-sn-glycerol 3-phosphate + H2O => laurate + Glycerol 3-phosphate + 2 H+  (cytosol)
   Genes: ERR1022313.contigs.RAST.CDS.5192 or ERR1022313.contigs.RAST.CDS.1396

160. Lysophospholipase L2 (2-acylglycerophosphotidate, n-C14:0), EC 3.1.1.5
   2-tetradecanoyl-sn-glycerol 3-phosphate + H2O => Glycerol 3-phosphate + 2 H+ + tetradecanoate (n-C14:0)  (cytosol)
   Genes: ERR1022313.contigs.RAST.CDS.1396 or ERR1022313.contigs.RAST.CDS.5192

161. Lysophospholipase L2 (2-acylglycerophosphotidate, n-C14:1), EC 3.1.1.5
   2-tetradec-7-enoyl-sn-glycerol 3-phosphate + H2O => Glycerol 3-phosphate + 2 H+ + tetradecenoate (n-C14:1)  (cytosol)
   Genes: ERR1022313.contigs.RAST.CDS.1396 or ERR1022313.contigs.RAST.CDS.5192

162. Lysophospholipase L2 (2-acylglycerophosphotidate, n-C16:0), EC 3.1.1.5
   2-hexadecanoyl-sn-glycerol 3-phosphate + H2O => Glycerol 3-phosphate + 2 H+ + Hexadecanoate (n-C16:0)  (cytosol)
   Genes: ERR1022313.contigs.RAST.CDS.5192 or ERR1022313.contigs.RAST.CDS.1396

163. Lysophospholipase L2 (2-acylglycerophosphotidate, n-C16:1), EC 3.1.1.5
   2-hexadec-9-enoyl-sn-glycerol 3-phosphate + H2O => Glycerol 3-phosphate + 2 H+ + Hexadecenoate (n-C16:1)  (cytosol)
   Genes: ERR1022313.contigs.RAST.CDS.5192 or ERR1022313.contigs.RAST.CDS.1396

164. Lysophospholipase L2 (2-acylglycerophosphotidate, n-C18:0), EC 3.1.1.5
   2-octadecanoyl-sn-glycerol 3-phosphate + H2O => Glycerol 3-phosphate + 2 H+ + octadecanoate (n-C18:0)  (cytosol)
   Genes: ERR1022313.contigs.RAST.CDS.5192 or ERR1022313.contigs.RAST.CDS.1396

165. Lysophospholipase L2 (2-acylglycerophosphotidate, n-C18:1), EC 3.1.1.5
   2-octadec-11-enoyl-sn-glycerol 3-phosphate + H2O => Glycerol 3-phosphate + 2 H+ + octadecenoate (n-C18:1)  (cytosol)
   Genes: ERR1022313.contigs.RAST.CDS.1396 or ERR1022313.contigs.RAST.CDS.5192

166. Lysophospholipase L2 (2-acylglycerophosphoethanolamine, n-C12:0), EC 3.1.1.5
   2-Acyl-sn-glycero-3-phosphoethanolamine (n-C12:0) + H2O => laurate + sn-Glycero-3-phosphoethanolamine + H+  (cytosol)
   Genes: ERR1022313.contigs.RAST.CDS.1396 or ERR1022313.contigs.RAST.CDS.5192

167. Lysophospholipase L2 (2-acylglycerophosphoethanolamine, n-C14:0), EC 3.1.1.5
   2-Acyl-sn-glycero-3-phosphoethanolamine (n-C14:0) + H2O => sn-Glycero-3-phosphoethanolamine + H+ + tetradecanoate (n-C14:0)  (cytosol)
   Genes: ERR1022313.contigs.RAST.CDS.1396 or ERR1022313.contigs.RAST.CDS.5192

168. Lysophospholipase L2 (2-acylglycerophosphoethanolamine, n-C14:1), EC 3.1.1.5
   2-Acyl-sn-glycero-3-phosphoethanolamine (n-C14:1) + H2O => sn-Glycero-3-phosphoethanolamine + H+ + tetradecenoate (n-C14:1)  (cytosol)
   Genes: ERR1022313.contigs.RAST.CDS.1396 or ERR1022313.contigs.RAST.CDS.5192

169. Lysophospholipase L2 (2-acylglycerophosphoethanolamine, n-C16:0), EC 3.1.1.5
   2-Acyl-sn-glycero-3-phosphoethanolamine (n-C16:0) + H2O => sn-Glycero-3-phosphoethanolamine + H+ + Hexadecanoate (n-C16:0)  (cytosol)
   Genes: ERR1022313.contigs.RAST.CDS.5192 or ERR1022313.contigs.RAST.CDS.1396

170. Lysophospholipase L2 (2-acylglycerophosphoethanolamine, n-C16:1), EC 3.1.1.5
   2-Acyl-sn-glycero-3-phosphoethanolamine (n-C16:1) + H2O => sn-Glycero-3-phosphoethanolamine + H+ + Hexadecenoate (n-C16:1)  (cytosol)
   Genes: ERR1022313.contigs.RAST.CDS.1396 or ERR1022313.contigs.RAST.CDS.5192

171. Lysophospholipase L2 (2-acylglycerophosphoethanolamine, n-C18:0), EC 3.1.1.5
   2-Acyl-sn-glycero-3-phosphoethanolamine (n-C18:0) + H2O => sn-Glycero-3-phosphoethanolamine + H+ + octadecanoate (n-C18:0)  (cytosol)
   Genes: ERR1022313.contigs.RAST.CDS.1396 or ERR1022313.contigs.RAST.CDS.5192

172. Lysophospholipase L2 (2-acylglycerophosphoethanolamine, n-C18:1), EC 3.1.1.5
   2-Acyl-sn-glycero-3-phosphoethanolamine (n-C18:1) + H2O => sn-Glycero-3-phosphoethanolamine + H+ + octadecenoate (n-C18:1)  (cytosol)
   Genes: ERR1022313.contigs.RAST.CDS.5192 or ERR1022313.contigs.RAST.CDS.1396

173. Lysophospholipase L2 (2-acylglycerophosphoglycerol, n-C12:0), EC 3.1.1.5
   2-Acyl-sn-glycero-3-phosphoglycerol (n-C12:0) + H2O => laurate + Glycerophosphoglycerol + H+  (cytosol)
   Genes: ERR1022313.contigs.RAST.CDS.5192 or ERR1022313.contigs.RAST.CDS.1396

174. Lysophospholipase L2 (2-acylglycerophosphoglycerol, n-C14:0), EC 3.1.1.5
   2-Acyl-sn-glycero-3-phosphoglycerol (n-C14:0) + H2O => Glycerophosphoglycerol + H+ + tetradecanoate (n-C14:0)  (cytosol)
   Genes: ERR1022313.contigs.RAST.CDS.5192 or ERR1022313.contigs.RAST.CDS.1396

175. Lysophospholipase L2 (2-acylglycerophosphoglycerol, n-C14:1), EC 3.1.1.5
   2-Acyl-sn-glycero-3-phosphoglycerol (n-C14:1) + H2O => Glycerophosphoglycerol + H+ + tetradecenoate (n-C14:1)  (cytosol)
   Genes: ERR1022313.contigs.RAST.CDS.5192 or ERR1022313.contigs.RAST.CDS.1396

176. Lysophospholipase L2 (2-acylglycerophosphoglycerol, n-C16:0), EC 3.1.1.5
   2-Acyl-sn-glycero-3-phosphoglycerol (n-C16:0) + H2O => Glycerophosphoglycerol + H+ + Hexadecanoate (n-C16:0)  (cytosol)
   Genes: ERR1022313.contigs.RAST.CDS.5192 or ERR1022313.contigs.RAST.CDS.1396

177. Lysophospholipase L2 (2-acylglycerophosphoglycerol, n-C16:1), EC 3.1.1.5
   2-Acyl-sn-glycero-3-phosphoglycerol (n-C16:1) + H2O => Glycerophosphoglycerol + H+ + Hexadecenoate (n-C16:1)  (cytosol)
   Genes: ERR1022313.contigs.RAST.CDS.1396 or ERR1022313.contigs.RAST.CDS.5192

178. Lysophospholipase L2 (2-acylglycerophosphoglycerol, n-C18:0), EC 3.1.1.5
   2-Acyl-sn-glycero-3-phosphoglycerol (n-C18:0) + H2O => Glycerophosphoglycerol + H+ + octadecanoate (n-C18:0)  (cytosol)
   Genes: ERR1022313.contigs.RAST.CDS.5192 or ERR1022313.contigs.RAST.CDS.1396

179. Lysophospholipase L2 (2-acylglycerophosphoglycerol, n-C18:1), EC 3.1.1.5
   2-Acyl-sn-glycero-3-phosphoglycerol (n-C18:1) + H2O => Glycerophosphoglycerol + H+ + octadecenoate (n-C18:1)  (cytosol)
   Genes: ERR1022313.contigs.RAST.CDS.1396 or ERR1022313.contigs.RAST.CDS.5192

Subsystem: Glycerophospholipid metabolism